Exchange and demand reactions in Escherichia coli str. K-12 substr. MG1655
Subsystem of m9-EX_glc__D_e:10.0-EX_met__L_e:8.33Context_Model (extrevaro/e-merlin), a genome-scale metabolic model of Escherichia coli str. K-12 substr. MG1655. It holds 30 reactions.

Boundary reactions, extracellular space, both ways: CO2; Co2+; D-Glucose; Reduced glutathione; H+; H2O; Potassium; Copper; L-Methionine; Magnesium; Manganese; Molybdate; Ammonium; Calcium; Cob(I)alamin; Nickel; Chloride; Phosphate; Zinc; Sulfate; Fe2+; Iron (Fe3+).

Boundary reactions, extracellular space, leaves the system: Glycolate C2H3O3; Hydrogen sulfide; 5-Methylthio-D-ribose; Acetate; Methanol; Cys Gly C5H10N2O3S; Succinate; Formate.